adenosine deoxyribonucleotides de novo biosynthesis II in an organism or community that the file does not name
Subsystem of MGYG000318321.gff (ParkinsonLab/ChickenGIT_modeling), a genome-scale metabolic model of an organism or community that the file does not name. It holds 4 reactions and 2 genes.

1. Anaerobic Adenosine desoxribonucleotide-triphosphate reductase, EC 1.1.98.6
   H+ + ATP + Formate → CO2 + H2O + dATP  (cytosol)
   Genes: MGYG000318321_21_13375_11081 or MGYG000318321_3_46467_48581

2. Anaerobic Cytosine desoxribonucleotide-triphosphate reductase, EC 1.1.98.6
   H+ + Formate + CTP → CO2 + H2O + dCTP  (cytosol)
   Genes: MGYG000318321_21_13375_11081 or MGYG000318321_3_46467_48581

3. Anaerobic Guanine desoxribonucleotide-triphosphate reductase, EC 1.1.98.6
   H+ + Formate + GTP → CO2 + H2O + dGTP  (cytosol)
   Genes: MGYG000318321_21_13375_11081 or MGYG000318321_3_46467_48581

4. Anaerobic Uridine desoxribonucleotide-triphosphate reductase, EC 1.1.98.6
   H+ + Formate + UTP → CO2 + H2O + dUTP  (cytosol)
   Genes: MGYG000318321_21_13375_11081 or MGYG000318321_3_46467_48581